One subsystem of 52226.0 (lanl/friendlyNets), a genome-scale metabolic model of Mitsuokella multacida: 3 reactions.
The model file names no subsystems; reactions are grouped by the subsystem or pathway that their identifiers have in BiGG, VMH, KEGG or MetaCyc, so a group may be only a fragment of its pathway.

reaction | equation | compartment | EC | gene rule | PMID
RXN-9277 | NADPH + O2 + H+ + 3-Octaprenyl-4-hydroxybenzoate -> 3,4-dihydroxy-5-all-trans-octaprenylbenzoate + H2O + NADP | cytosol | 1.14.13.- | - | -
3-octaprenyl-4,5-dihydroxybenzoate methyltransferase | S-Adenosyl-L-methionine + 3,4-dihydroxy-5-all-trans-octaprenylbenzoate -> S-Adenosyl-homocysteine + H+ + 3-(3,7,11,15,19,23-octamethyltetracosa-2,6,10,14,18,22-hexaenyl) -4-hydroxy-5-methoxy-benzoic acid | cytosol | 2.1.1.114 | - | -
RXN-9283 | 3-(3,7,11,15,19,23-octamethyltetracosa-2,6,10,14,18,22-hexaenyl) -4-hydroxy-5-methoxy-benzoic acid + H+ -> CO2 + 2-Octaprenyl-6-methoxyphenol | cytosol | 4.1.1.- | - | -

Subsystem: ubiquinol-8 biosynthesis (eukaryotic)